Riboflavin metabolism in Granulicella mallensis (strain ATCC BAA-1857 / DSM 23137 / MP5ACTX8)
Subsystem of Path2Models BMID000000140249, a genome-scale metabolic model of Granulicella mallensis (strain ATCC BAA-1857 / DSM 23137 / MP5ACTX8). It holds 11 reactions and 8 genes.
The model assigns no subsystems; reactions are grouped by the KEGG pathway of their KEGG reaction, so a group may be only a fragment of its pathway. Arrows are two-way because the pipeline did not curate directions.

1. ATP:FMN adenylyltransferase, EC 2.7.7.2
   H(+) + ATP + flavin mononucleotide ⇌ diphosphate(3-) + FAD  (intracellular)
   Genes: AciX8_2112
   KEGG R00161

2. GTP 7,8-8,9-dihydrolase (diphosphate-forming), EC 3.5.4.25
   3 H2O + GTP ⇌ 2 H(+) + diphosphate(3-) + formate + 2,5-diamino-4-hydroxy-6-(5-phosphonatoribosylamino)pyrimidine(3-)  (intracellular)
   Genes: AciX8_1559 or AciX8_2387
   KEGG R00425

3. 2,5-Diamino-6-hydroxy-4-(5-phosphoribosylamino)-pyrimidine 2-aminohydrolase, EC 3.5.4.26
   H(+) + H2O + 2,5-diamino-4-hydroxy-6-(5-phosphonatoribosylamino)pyrimidine(3-) ⇌ NH4(+) + 5-amino-6-(5-phospho-D-ribosylamino)uracil  (intracellular)
   Genes: AciX8_1201
   KEGG R03459

4. 5-amino-6-(5-phosphoribitylamino)uracil:NADP+ 1'-oxidoreductase, EC 1.1.1.193
   H(+) + 5-amino-6-(5-phospho-D-ribosylamino)uracil + NADPH ⇌ 5-amino-6-(5-phospho-D-ribitylamino)uracil + NADP(+)  (intracellular)
   Genes: AciX8_1201
   KEGG R03458

5. D-ribulose 5-phosphate formate-lyase (L-3,4-dihydroxybutan-2-one 4-phosphate-forming), EC 4.1.99.12
   H(+) + 1-deoxy-L-glycero-tetrulose 4-phosphate + formate ⇌ D-ribulose 5-phosphate(2-)  (intracellular)
   Genes: AciX8_2387
   KEGG R07281

6. riboflavin-5-phosphate phosphohydrolase (acid optimum), EC 3.1.3.-, 3.1.3.2
   H2O + flavin mononucleotide ⇌ riboflavin + phosphate  (intracellular)
   Genes: AciX8_0270
   KEGG R00548

7. ATP:riboflavin 5'-phosphotransferase, EC 2.7.1.26
   H(+) + flavin mononucleotide + ADP ⇌ riboflavin + ATP  (intracellular)
   Genes: AciX8_2112
   KEGG R00549

8. 6,7-Dimethyl-8-(1-D-ribityl)lumazine:6,7-dimethyl-8-(1-D-ribityl)lumazine 2,3-butanediyltransferase, EC 2.5.1.9
   H(+) + riboflavin + 5-amino-6-(D-ribitylamino)uracil ⇌ H(+) + 2 6,7-dimethyl-8-(1-D-ribityl)lumazine  (intracellular)
   Genes: AciX8_1200
   KEGG R00066

9. 5-amino-6-(D-ribitylamino)uracil butanedionetransferase, EC 2.5.1.78, 2.5.1.9
   H(+) + 6,7-dimethyl-8-(1-D-ribityl)lumazine + 2 H2O + phosphate ⇌ H(+) + 1-deoxy-L-glycero-tetrulose 4-phosphate + 5-amino-6-(D-ribitylamino)uracil  (intracellular)
   Genes: AciX8_0563
   KEGG R04457

10. CTP:riboflavin 5'-phosphotransferase, EC 2.7.1.161
   H(+) + CDP + flavin mononucleotide ⇌ riboflavin + CTP(3-)  (intracellular)
   Genes: AciX8_2112
   KEGG R08574

11. R09083, EC 1.14.99.40
   5,6-dimethylbenzimidazole + H2O + D-erythrose 4-phosphate(2-) ⇌ FMNH2 + dioxygen  (intracellular)
   Genes: AciX8_3095
   KEGG R09083

Genes: AciX8_2387, AciX8_2112, AciX8_0270, AciX8_1559, AciX8_1201, AciX8_0563, AciX8_1200, AciX8_3095